Butanoate metabolism in Limosilactobacillus fermentum
Subsystem of Lactobacillus fermentum strain FTDC 8312 (Tjmoutinho/Lactobacillus), a genome-scale metabolic model of Limosilactobacillus fermentum. It holds 3 reactions and 2 genes.
The model file names no subsystems; reactions are grouped by the subsystem or pathway that their identifiers have in BiGG, VMH, KEGG or MetaCyc, so a group may be only a fragment of its pathway.

- NAD + BDOH <=> NADH + H+ + ACTN in the cytosol. (R,R)-Butane-2,3-diol:NAD+ oxidoreductase (EC 1.1.1.4), encoded by 1613_._133_._peg_._1885.
- ACTN <=> (S)-Acetoin in the cytosol. (R)-Acetoin racemase (EC 5.1.2.4), encoded by 1613_._133_._peg_._1570.
- NAD + ACTN <=> NADH + H+ + DTYL in the cytosol. Acetoin:NAD+ oxidoreductase (EC 1.1.1.-, 1.1.1.304, 1.1.1.5), encoded by 1613_._133_._peg_._1885.

Genes: 1613_._133_._peg_._1885, 1613_._133_._peg_._1570